One subsystem of Path2Models BMID000000142136, a genome-scale metabolic model of Mycobacterium tuberculosis (strain CCDC5180): 26 reactions and 40 genes.
The model assigns no subsystems; reactions are grouped by the KEGG pathway of their KEGG reaction, so a group may be only a fragment of its pathway. Arrows are two-way because the pipeline did not curate directions.

- H(+) + oxalatosuccinate(3-) ⇌ CO(2) + 2-oxoglutarate in the intracellular. oxalosuccinate carboxy-lyase (2-oxoglutarate-forming) (EC 1.1.1.41, 1.1.1.42, 4.1.1.-), encoded by CCDC5180_0060 or CCDC5180_3047.
- 2 H(+) + CO(2) + 2 reduced ferredoxin + succinyl-CoA(5-) ⇌ CoA + 2 oxidized ferredoxin + 2-oxoglutarate in the intracellular. 2-oxoglutarate:ferredoxin oxidoreductase (decarboxylating) (EC 1.2.7.3), encoded by CCDC5180_2235 or CCDC5180_2236 or CCDC5180_0427 or CCDC5180_0727 or CCDC5180_2023 or CCDC5180_3012.
- NAD(+) + isocitrate(3-) ⇌ NADH(2-) + CO(2) + 2-oxoglutarate in the intracellular. Isocitrate:NAD+ oxidoreductase (decarboxylating) (EC 1.1.1.286, 1.1.1.41), encoded by CCDC5180_0060 or CCDC5180_3047.
- 2 H(+) + 2-oxoglutarate + Thiamine diphosphate ⇌ CO(2) + 3-Carboxy-1-hydroxypropyl-ThPP in the intracellular. R00621 (EC 1.2.4.2), encoded by CCDC5180_0427 or CCDC5180_0727 or CCDC5180_2023 or CCDC5180_2235 or CCDC5180_2236 or CCDC5180_3012.
- [Dihydrolipoyllysine-residue succinyltransferase] S-succinyldihydrolipoyllysine + Thiamine diphosphate ⇌ 3-Carboxy-1-hydroxypropyl-ThPP + Enzyme N6-(lipoyl)lysine in the intracellular. R03316 (EC 1.2.4.2), encoded by CCDC5180_0427 or CCDC5180_0727 or CCDC5180_2023 or CCDC5180_2235 or CCDC5180_2236 or CCDC5180_3012.
- H(+) + [Dihydrolipoyllysine-residue acetyltransferase] S-acetyldihydrolipoyllysine + Thiamine diphosphate ⇌ 2-Hydroxyethyl-ThPP + Enzyme N6-(lipoyl)lysine in the intracellular. R03270 (EC 1.2.4.1), encoded by CCDC5180_0771 or CCDC5180_2050 or CCDC5180_2272 or CCDC5180_2273 or CCDC5180_0427 or CCDC5180_0727 or CCDC5180_2271 or CCDC5180_3012.
- H(+) + H(+) + pyruvate + Thiamine diphosphate ⇌ CO(2) + 2-Hydroxyethyl-ThPP in the intracellular. pyruvate:thiamin diphosphate acetaldehydetransferase (decarboxylating) (EC 1.2.4.1, 2.2.1.6, 4.1.1.1), encoded by CCDC5180_0771 or CCDC5180_2050 or CCDC5180_2272 or CCDC5180_2273 or CCDC5180_1657 or CCDC5180_2722 or CCDC5180_2723 or CCDC5180_3166 or CCDC5180_3202 or CCDC5180_0427 or CCDC5180_0727 or CCDC5180_2271 or CCDC5180_3012.
- H(+) + oxaloacetate + GTP ⇌ CO(2) + GDP(2-) + phosphoenolpyruvate in the intracellular. GTP:oxaloacetate carboxy-lyase (adding GTP;phosphoenolpyruvate-forming) (EC 4.1.1.32), encoded by CCDC5180_0194.
- H(+) + CO(2) + phosphoenolpyruvate + IDP ⇌ ITP(3-) + oxaloacetate in the intracellular. ITP:oxaloacetate carboxy-lyase (adding ITP; phosphoenolpyruvate-forming) (EC 4.1.1.32, 4.1.1.49), encoded by CCDC5180_0194.
- H(+) + phosphate + IDP + succinyl-CoA(5-) ⇌ CoA + succinate(2-) + ITP(3-) in the intracellular. Succinate:CoA ligase (IDP-forming) (EC 6.2.1.4), encoded by CCDC5180_0868 or CCDC5180_0869.
- ADP + phosphate + succinyl-CoA(5-) ⇌ CoA + succinate(2-) + ATP in the intracellular. Succinate:CoA ligase (ADP-forming) (EC 6.2.1.4, 6.2.1.5), encoded by CCDC5180_0868 or CCDC5180_0869.
- H(+) + CoA + succinate(2-) + GTP ⇌ GDP(2-) + phosphate + succinyl-CoA(5-) in the intracellular. Succinate:CoA ligase (GDP-forming) (EC 6.2.1.4), encoded by CCDC5180_0868 or CCDC5180_0869.
- dihydrolipoylprotein + succinyl-CoA(5-) ⇌ CoA + [Dihydrolipoyllysine-residue succinyltransferase] S-succinyldihydrolipoyllysine in the intracellular. succinyl-CoA:enzyme N6-(dihydrolipoyl)lysine S-succinyltransferase (EC 2.3.1.61), encoded by CCDC5180_2023 or CCDC5180_0427 or CCDC5180_0727 or CCDC5180_2235 or CCDC5180_2236 or CCDC5180_3012.
- succinate(2-) + Ubiquinone ⇌ Ubiquinol + fumarate(2-) in the intracellular. Succinate:ubiquinone oxidoreductase (EC 1.3.5.1), encoded by CCDC5180_0229 or CCDC5180_0230 or CCDC5180_1436 or CCDC5180_1437 or CCDC5180_1438 or CCDC5180_1439 or CCDC5180_3026 or CCDC5180_3027 or CCDC5180_3028 or CCDC5180_3029.
- H2O + fumarate(2-) ⇌ (S)-malate in the intracellular. (S)-malate hydro-lyase (fumarate-forming) (EC 4.2.1.2), encoded by CCDC5180_1006.
- H(+) + NADH(2-) + oxaloacetate ⇌ NAD(+) + (S)-malate in the intracellular. (S)-malate:NAD+ oxidoreductase (EC 1.1.1.299, 1.1.1.37, 1.1.1.38), encoded by CCDC5180_1139.
- H(+) + NADH(2-) + Enzyme N6-(lipoyl)lysine ⇌ dihydrolipoylprotein + NAD(+) in the intracellular. enzyme N6-(dihydrolipoyl)lysine:NAD+ oxidoreductase (EC 1.8.1.4), encoded by CCDC5180_0427 or CCDC5180_0727 or CCDC5180_3012 or CCDC5180_2023 or CCDC5180_2235 or CCDC5180_2236 or CCDC5180_0771 or CCDC5180_2050 or CCDC5180_2271 or CCDC5180_2272 or CCDC5180_2273.
- dihydrolipoylprotein + acetyl-CoA(4-) ⇌ CoA + [Dihydrolipoyllysine-residue acetyltransferase] S-acetyldihydrolipoyllysine in the intracellular. acetyl-CoA:enzyme N6-(dihydrolipoyl)lysine S-acetyltransferase (EC 2.3.1.12), encoded by CCDC5180_2271 or CCDC5180_0427 or CCDC5180_0727 or CCDC5180_0771 or CCDC5180_2050 or CCDC5180_2272 or CCDC5180_2273 or CCDC5180_3012.
- H2O + acetyl-CoA(4-) + oxaloacetate ⇌ H(+) + CoA + citrate in the intracellular. acetyl-CoA:oxaloacetate C-acetyltransferase (thioester-hydrolysing) (EC 2.3.3.1, 2.3.3.3, 4.1.3.7), encoded by CCDC5180_0814 or CCDC5180_0821 or CCDC5180_1036 or CCDC5180_2274 or CCDC5180_2796.
- H2O + cis-aconitate(3-) ⇌ citrate in the intracellular. citrate hydro-lyase (cis-aconitate-forming) (EC 4.2.1.3, 4.2.1.4), encoded by CCDC5180_1363.
- CoA + citrate + ATP ⇌ acetyl-CoA(4-) + oxaloacetate + ADP + phosphate in the intracellular. acetyl-CoA:oxaloacetate C-acetyltransferase [(pro-S)-carboxymethyl-forming, ADP-phosphorylating] (EC 2.3.3.8, 4.1.3.6), encoded by CCDC5180_0814 or CCDC5180_0821 or CCDC5180_1036 or CCDC5180_2274 or CCDC5180_2796.
- H(+) + CO(2) + reduced ferredoxin + acetyl-CoA(4-) ⇌ CoA + oxidized ferredoxin + pyruvate in the intracellular. pyruvate:ferredoxin 2-oxidoreductase (CoA-acetylating) (EC 1.2.7.-, 1.2.7.1), encoded by CCDC5180_0427 or CCDC5180_0727 or CCDC5180_0771 or CCDC5180_2050 or CCDC5180_2271 or CCDC5180_2272 or CCDC5180_2273 or CCDC5180_3012.
- pyruvate + ATP + bicarbonate ⇌ H(+) + oxaloacetate + ADP + phosphate in the intracellular. Pyruvate:carbon-dioxide ligase (ADP-forming) (EC 6.4.1.1), encoded by CCDC5180_2689.
- CO(2) + ADP + phosphoenolpyruvate ⇌ ATP + oxaloacetate in the intracellular. ATP:oxaloacetate carboxy-lyase (transphosphorylating;phosphoenolpyruvate-forming) (EC 4.1.1.49), encoded by CCDC5180_0194.
- H(+) + oxalatosuccinate(3-) + NADPH ⇌ NADP(+) + isocitrate(3-) in the intracellular. Isocitrate:NADP+ oxidoreductase (EC 1.1.1.42), encoded by CCDC5180_0060 or CCDC5180_3047.
- H2O + cis-aconitate(3-) ⇌ isocitrate(3-) in the intracellular. isocitrate hydro-lyase (cis-aconitate-forming) (EC 4.2.1.3), encoded by CCDC5180_1363.

Subsystem: Citrate cycle (TCA cycle)